Leaf299 (apachecolab/GEM-Generation-Pipeline): Ubiquinone and other terpenoid-quinone biosynthesis
Organism: an organism or community that the file does not name
13 reactions and 9 genes.

- 4-Hydroxybenzoate + All-trans-Octaprenyl diphosphate => 3-Octaprenyl-4-hydroxybenzoate + Diphosphate in the cytosol. Hydroxybenzoate octaprenyltransferase (EC 2.5.1.39), no gene assigned.
- 3-Octaprenyl-4-hydroxybenzoate + H+ => 2-Octaprenylphenol + CO_2 in the cytosol. Octaprenyl-hydroxybenzoate decarboxylase (EC 4.1.1.98), no gene assigned.
- 2-Octaprenylphenol + 0.5 O_2 => 2-Octaprenyl-6-hydroxyphenol in the cytosol. 2-Octaprenylphenol hydroxylase, encoded by WP_055792153.1.
- Chorismate <=> Isochorismate in the cytosol. Isochorismate synthase (EC 5.4.4.2), encoded by WP_230673410.1.
- 2-Oxoglutarate + H+ + Isochorismate => 2-succinyl-5-enolpyruvyl-6-hydroxy-3-cyclohexene-1-carboxylate + CO_2 in the cytosol. 2-succinyl-5-enolpyruvyl-6-hydroxy-3-cyclohexene-1-carboxylate synthase (EC 2.2.1.9), encoded by WP_055790506.1.
- 2-succinyl-5-enolpyruvyl-6-hydroxy-3-cyclohexene-1-carboxylate => 2-Succinyl-6-hydroxy-2,4-cyclohexadiene-1-carboxylate + Pyruvate in the cytosol. 2-succinyl-6-hydroxy-2,4-cyclohexadiene 1-carboxylate synthase (EC 4.2.99.20), encoded by WP_055790506.1.
- 2-Succinyl-6-hydroxy-2,4-cyclohexadiene-1-carboxylate => H_2O + O-Succinylbenzoate in the cytosol. O-succinylbenzoate-CoA synthase (EC 4.2.1.113), no gene assigned.
- ATP + CoA + O-Succinylbenzoate => AMP + Diphosphate + O-Succinylbenzoyl-CoA in the cytosol. O-succinylbenzoate-CoA ligase (EC 6.2.1.26), encoded by WP_055790474.1 and WP_055790493.1.
- O-Succinylbenzoyl-CoA => CoA + 1,4-Dihydroxy-2-naphthoate in the cytosol. Naphthoate synthase (EC 4.1.3.36), encoded by WP_055790490.1.
- 1,4-Dihydroxy-2-naphthoate + All-trans-Octaprenyl diphosphate => 2-Demethylmenaquinone 8 + CO_2 + H+ + Diphosphate in the cytosol. 1,4-dihydroxy-2-naphthoate octaprenyltransferase, encoded by WP_055790495.1.
- 2-Demethylmenaquinone 8 + S-Adenosyl-L-methionine => S-Adenosyl-L-homocysteine + H+ + Menaquinone 8 in the cytosol. S-adenosylmethione:2-demethylmenaquinone methyltransferase, encoded by WP_055790513.1.
- 1,4-Dihydroxy-2-naphthoate + H+ + All-trans-Octaprenyl diphosphate => 2-Demethylmenaquinol 8 + CO_2 + Diphosphate in the cytosol. 1,4-dihydroxy-2-naphthoate octaprenyltransferase (EC 2.5.1.74), encoded by WP_055786384.1.
- 2-Demethylmenaquinol 8 + S-Adenosyl-L-methionine => S-Adenosyl-L-homocysteine + H+ + Menaquinol 8 in the cytosol. S-adenosylmethione:2-demthylmenaquinole methyltransferase (menaquinone 8) (EC 2.1.1.163), encoded by WP_055790513.1.